Biosynthesis of secondary metabolites - Sagittula sp. MA-2 (part 2 of 3)
KEGG pathway sagz01110
Organism: Sagittula sp. MA-2 (Prokaryotes > Bacteria > Alphaproteobacteria > Sagittula)
Genes are placed on KEGG's reference pathway by orthology. The organism may not use every step.

## Ubiquinone biosynthesis, prokaryotes, chorismate (+ polyprenyl-PP) => ubiquinol (module M00117, partly present)
2) 4-Hydroxybenzoate + all-trans-Polyprenyl diphosphate <=> 4-Hydroxy-3-polyprenylbenzoate. all-trans-Polyprenyl diphosphate + 4-Hydroxybenzoate <=> 4-Hydroxy-3-polyprenylbenzoate + Diphosphate (R05000, EC 2.5.1.39). Catalysed by 4-hydroxybenzoate polyprenyltransferase: ubiA (QNI11_04085).
3) 4-Hydroxy-3-polyprenylbenzoate <=> 2-Polyprenylphenol. Reaction R04985. No gene is listed for this step.
4) 2-Polyprenylphenol <=> 2-Polyprenyl-6-hydroxyphenol. Reaction R08768. No gene is listed for this step.
5) 2-Polyprenyl-6-hydroxyphenol <=> 2-Polyprenyl-6-methoxyphenol. 2-Polyprenyl-6-hydroxyphenol + S-Adenosyl-L-methionine <=> 2-Polyprenyl-6-methoxyphenol + S-Adenosyl-L-homocysteine (R08769, EC 2.1.1.222). Catalysed by 2-polyprenyl-6-hydroxyphenyl methylase / 3-demethylubiquinone-9 3-methyltransferase: ubiG (QNI11_21165).
6) 2-Polyprenyl-6-methoxyphenol <=> 2-Methoxy-6-all-trans-polyprenyl-1,4-benzoquinol. 2-Polyprenyl-6-methoxyphenol + Oxygen <=> 2-Methoxy-6-all-trans-polyprenyl-1,4-benzoquinol + H2O (R12658, EC 1.14.13.-). Catalysed by 2-octaprenyl-6-methoxyphenol hydroxylase: QNI11_02690, QNI11_07585.
7) 2-Methoxy-6-all-trans-polyprenyl-1,4-benzoquinol <=> 5-Methoxy-2-methyl-3-(all-trans-polyprenyl)benzene-1,4-diol. S-Adenosyl-L-methionine + 2-Methoxy-6-all-trans-polyprenyl-1,4-benzoquinol <=> S-Adenosyl-L-homocysteine + 5-Methoxy-2-methyl-3-(all-trans-polyprenyl)benzene-1,4-diol (R09737, EC 2.1.1.201). Catalysed by demethylmenaquinone methyltransferase / 2-methoxy-6-polyprenyl-1,4-benzoquinol methylase: ubiE (QNI11_21620).
8) 5-Methoxy-2-methyl-3-(all-trans-polyprenyl)benzene-1,4-diol <=> 3-Demethylubiquinol. Reaction R12067. No gene is listed for this step.
9) 3-Demethylubiquinol <=> Ubiquinol. S-Adenosyl-L-methionine + 3-Demethylubiquinol <=> S-Adenosyl-L-homocysteine + Ubiquinol (R12657, EC 2.1.1.64). Catalysed by 2-polyprenyl-6-hydroxyphenyl methylase / 3-demethylubiquinone-9 3-methyltransferase: ubiG.

## Threonine biosynthesis, aspartate => homoserine => threonine (module M00018, partly present)
1) L-Aspartate <=> 4-Phospho-L-aspartate. Reaction R00480 (QNI11_15500, QNI11_19095), as in step 1 of module M00527.
2) 4-Phospho-L-aspartate <=> L-Aspartate 4-semialdehyde. Reaction R02291 (QNI11_20085), as in step 2 of module M00527.
3) L-Aspartate 4-semialdehyde <=> L-Homoserine. L-Homoserine + NAD+ <=> L-Aspartate 4-semialdehyde + NADH + H+ (R01773, EC 1.1.1.3). Catalysed by homoserine dehydrogenase: QNI11_15795. Alternatively: L-Homoserine + NADP+ <=> L-Aspartate 4-semialdehyde + NADPH + H+ (R01775, EC 1.1.1.3). Catalysed by homoserine dehydrogenase: QNI11_15795.
4) L-Homoserine <=> O-Phospho-L-homoserine. Reaction R01771. No gene is listed for this step.
5) O-Phospho-L-homoserine <=> L-Threonine. O-Phospho-L-homoserine + H2O <=> L-Threonine + Orthophosphate (R01466, EC 4.2.3.1). Catalysed by threonine synthase: thrC (QNI11_15675).

## Ornithine-ammonia cycle (module M00978, partly present)
1) Ammonia <=> L-Glutamine. ATP + L-Glutamate + Ammonia <=> ADP + Orthophosphate + L-Glutamine (R00253, EC 6.3.1.2). Catalysed by glutamine synthetase: QNI11_05535, glnA (QNI11_07675), QNI11_14870, QNI11_14880, QNI11_15140.
2) L-Glutamine <=> Carbamoyl phosphate. 2 ATP + L-Glutamine + HCO3- + H2O <=> 2 ADP + Orthophosphate + L-Glutamate + Carbamoyl phosphate (R00575, EC 6.3.5.5). Catalysed by carbamoyl-phosphate synthase large subunit: carB (QNI11_20185); carbamoyl-phosphate synthase small subunit: carA (QNI11_07610).
3) Carbamoyl phosphate <=> L-Citrulline. Carbamoyl phosphate + L-Ornithine <=> Orthophosphate + L-Citrulline (R01398, EC 2.1.3.3). Catalysed by ornithine carbamoyltransferase: argF (QNI11_17180).
4) L-Citrulline <=> N-(L-Arginino)succinate. ATP + L-Citrulline + L-Aspartate <=> AMP + Diphosphate + N-(L-Arginino)succinate (R01954, EC 6.3.4.5). Catalysed by argininosuccinate synthase: QNI11_21280.
5) N-(L-Arginino)succinate <=> L-Arginine. N-(L-Arginino)succinate <=> Fumarate + L-Arginine (R01086, EC 4.3.2.1). Catalysed by argininosuccinate lyase: argH (QNI11_20960).
6) L-Arginine <=> CO2 + Ammonia. Reaction R13308. No gene is listed for this step.

## Pantothenate biosynthesis, valine/L-aspartate => pantothenate (module M00119, partly present)
1) L-Valine <=> 3-Methyl-2-oxobutanoic acid. Reaction R01214 (QNI11_03835, QNI11_04320), as in step 5 of module M00019.
2) 3-Methyl-2-oxobutanoic acid <=> 2-Dehydropantoate. 5,10-Methylenetetrahydrofolate + 3-Methyl-2-oxobutanoic acid + H2O <=> Tetrahydrofolate + 2-Dehydropantoate (R01226, EC 2.1.2.11). Catalysed by 3-methyl-2-oxobutanoate hydroxymethyltransferase: panB (QNI11_18650).
3) 2-Dehydropantoate <=> (R)-Pantoate. (R)-Pantoate + NADP+ <=> 2-Dehydropantoate + NADPH + H+ (R02472, EC 1.1.1.169). Catalysed by 2-dehydropantoate 2-reductase: QNI11_06655, QNI11_21820, QNI11_27330.
4) New starting compound: L-Aspartate <=> beta-Alanine. Reaction R00489. No gene is listed for this step.
5) (R)-Pantoate + beta-Alanine <=> Pantothenate. ATP + (R)-Pantoate + beta-Alanine <=> AMP + Diphosphate + Pantothenate (R02473, EC 6.3.2.1). Catalysed by pantoate--beta-alanine ligase: panC (QNI11_18645).

## Trehalose biosynthesis, D-glucose-1P => trehalose (module M00565, partly present)
1) D-Glucose 1-phosphate <=> ADP-glucose. ATP + D-Glucose 1-phosphate <=> Diphosphate + ADP-glucose (R00948, EC 2.7.7.27). Catalysed by glucose-1-phosphate adenylyltransferase: glgC (QNI11_22550).
2) ADP-glucose <=> Amylose. ADP-glucose + Amylose <=> ADP + Amylose (R02421, EC 2.4.1.21). Catalysed by starch synthase: glgA (QNI11_22545).
3) Amylose <=> Starch (R02110, EC 2.4.1.18). Catalysed by 1,4-alpha-glucan branching enzyme: glgB (QNI11_22555).
4) Starch <=> Maltodextrin. Starch + n H2O <=> (n+1) Maltodextrin (R11261, EC 3.2.1.68). Catalysed by isoamylase: glgX (QNI11_22540).
5) Maltodextrin <=> 1-alpha-D-[(1->4)-alpha-D-Glucosyl](n-1)-alpha-D-glucopyranoside. Reaction R01824. No gene is listed for this step.
6) 1-alpha-D-[(1->4)-alpha-D-Glucosyl](n-1)-alpha-D-glucopyranoside <=> alpha,alpha-Trehalose. Reaction R11256. No gene is listed for this step.

## Phenylalanine biosynthesis, chorismate => phenylpyruvate => phenylalanine (module M00024, partly present)
1) Chorismate <=> Prephenate (R01715, EC 5.4.99.5). Catalysed by chorismate mutase: QNI11_19920.
2) Prephenate <=> Phenylpyruvate. Prephenate <=> Phenylpyruvate + H2O + CO2 (R01373, EC 4.2.1.51). Catalysed by prephenate dehydratase: QNI11_04925.
3) Phenylpyruvate <=> L-Phenylalanine. L-Phenylalanine + 2-Oxoglutarate <=> Phenylpyruvate + L-Glutamate (R00694, EC 2.6.1.1, 2.6.1.9). Catalysed by aspartate aminotransferase: QNI11_01415, QNI11_24205; aspartate aminotransferase: QNI11_02085; histidinol-phosphate aminotransferase: QNI11_15850, hisC.

## C10-C20 isoprenoid biosynthesis, bacteria (module M00364, partly present)
1) Dimethylallyl diphosphate + Isopentenyl diphosphate <=> Geranyl diphosphate. Dimethylallyl diphosphate + Isopentenyl diphosphate <=> Diphosphate + Geranyl diphosphate (R01658, EC 2.5.1.1). Catalysed by farnesyl diphosphate synthase: QNI11_04345.
2) Geranyl diphosphate + Isopentenyl diphosphate <=> trans,trans-Farnesyl diphosphate. Geranyl diphosphate + Isopentenyl diphosphate <=> Diphosphate + trans,trans-Farnesyl diphosphate (R02003, EC 2.5.1.10). Catalysed by farnesyl diphosphate synthase: QNI11_04345.
3) trans,trans-Farnesyl diphosphate + Isopentenyl diphosphate <=> Geranylgeranyl diphosphate. Reaction R02061. No gene is listed for this step.

## Further reactions
- Geranylgeranyl diphosphate <=> Prephytoene diphosphate. 2 Geranylgeranyl diphosphate <=> Diphosphate + Prephytoene diphosphate (R02065, EC 2.5.1.32). Catalysed by 15-cis-phytoene synthase: QNI11_08665.
- Prephytoene diphosphate <=> 15-cis-Phytoene. Prephytoene diphosphate <=> Diphosphate + 15-cis-Phytoene (R04218, EC 2.5.1.32). Catalysed by 15-cis-phytoene synthase: QNI11_08665.
- Acetyl-CoA <=> Acetoacetyl-CoA. 2 Acetyl-CoA <=> CoA + Acetoacetyl-CoA (R00238, EC 2.3.1.9). Catalysed by acetyl-CoA C-acetyltransferase: QNI11_02825, QNI11_04130, QNI11_05955, QNI11_16880, QNI11_18340, QNI11_20860.
- (S)-3-Hydroxy-3-methylglutaryl-CoA <=> (R)-Mevalonate. (R)-Mevalonate + CoA + 2 NAD+ <=> (S)-3-Hydroxy-3-methylglutaryl-CoA + 2 NADH + 2 H+ (R02081, EC 1.1.1.88). Catalysed by hydroxymethylglutaryl-CoA reductase: QNI11_27170.
- (5S,6S)-6-Amino-5-hydroxycyclohexa-1,3-diene-1-carboxylate <=> (1R,6S)-6-Amino-5-oxocyclohex-2-ene-1-carboxylate (R09707, EC 5.3.3.17). Catalysed by trans-2,3-dihydro-3-hydroxyanthranilate isomerase: QNI11_04875.
- 5-Methylphenazine-1-carboxylate <=> Pyocyanine. 5-Methylphenazine-1-carboxylate + NADH + Oxygen <=> Pyocyanine + NAD+ + CO2 + H2O (R11346, EC 1.14.13.218). Catalysed by 5-methylphenazine-1-carboxylate 1-monooxygenase: QNI11_16335.
- Demethylmenaquinol <=> Menaquinol. Demethylmenaquinol + S-Adenosyl-L-methionine <=> Menaquinol + S-Adenosyl-L-homocysteine (R09736, EC 2.1.1.163). Catalysed by demethylmenaquinone methyltransferase / 2-methoxy-6-polyprenyl-1,4-benzoquinol methylase: ubiE.
- 3,4-Dihydroxy-L-phenylalanine <=> 4,5-seco-Dopa. 3,4-Dihydroxy-L-phenylalanine + Oxygen <=> 4,5-seco-Dopa (R08836, EC 1.13.11.-). Catalysed by 4,5-DOPA dioxygenase extradiol: ygiD (QNI11_27280).
- D-Fructose 6-phosphate <=> D-Mannose 6-phosphate. D-Mannose 6-phosphate <=> D-Fructose 6-phosphate (R00772, EC 5.3.1.8). Catalysed by mannose-1-phosphate guanylyltransferase / mannose-6-phosphate isomerase: QNI11_22965.
- D-Mannose 6-phosphate <=> D-Mannose 1-phosphate (R01818, EC 5.4.2.8). Catalysed by phosphomannomutase: QNI11_21895.
- D-Mannose 1-phosphate <=> GDP-mannose. GTP + D-Mannose 1-phosphate <=> Diphosphate + GDP-mannose (R00885, EC 2.7.7.13). Catalysed by mannose-1-phosphate guanylyltransferase / mannose-6-phosphate isomerase: QNI11_22965.
- L-Galactose <=> L-Galactono-1,4-lactone. L-Galactose + NAD+ <=> L-Galactono-1,4-lactone + NADH + H+ (R07675, EC 1.1.1.122). Catalysed by D-threo-aldose 1-dehydrogenase: QNI11_03475, QNI11_27500.
- Glycine <=> 5-Aminolevulinate. Succinyl-CoA + Glycine <=> 5-Aminolevulinate + CoA + CO2 (R00830, EC 2.3.1.37). Catalysed by 5-aminolevulinate synthase: hemA (QNI11_10635).
- Anthraniloyl-CoA <=> 2-Methylquinolin-4-ol. Anthraniloyl-CoA + 2 Malonyl-CoA <=> 2-Methylquinolin-4-ol + 3 CO2 + 3 CoA (R12049, EC 2.3.1.-). Catalysed by acyl carrier protein: QNI11_07770, QNI11_11505.
- Indoleglycerol phosphate <=> Indole. Indoleglycerol phosphate <=> Indole + D-Glyceraldehyde 3-phosphate (R02340, EC 4.2.1.20). Catalysed by tryptophan synthase alpha chain: trpA; tryptophan synthase beta chain: trpB.
- L-Methionine <=> S-Adenosyl-L-methionine. Orthophosphate + Diphosphate + S-Adenosyl-L-methionine <=> ATP + L-Methionine + H2O (R00177, EC 2.5.1.6). Catalysed by S-adenosylmethionine synthetase: metK (QNI11_01565).
- L-Tryptophan <=> Tryptamine. L-Tryptophan <=> Tryptamine + CO2 (R00685, EC 4.1.1.105, 4.1.1.28). Catalysed by aromatic-L-amino-acid/L-tryptophan decarboxylase: QNI11_14990.
- L-Arogenate <=> L-Tyrosine. L-Arogenate + NAD+ <=> L-Tyrosine + CO2 + NADH + H+ (R00732, EC 1.3.1.43). Catalysed by cyclohexadieny/prephenate dehydrogenase: QNI11_20980.
- L-Arogenate <=> L-Phenylalanine. L-Arogenate <=> L-Phenylalanine + H2O + CO2 (R00691, EC 4.2.1.51). Catalysed by prephenate dehydratase: QNI11_04925.
- 3-Dehydroshikimate <=> 3,4-Dihydroxybenzoate. 3-Dehydroshikimate <=> 3,4-Dihydroxybenzoate + H2O (R01627, EC 4.2.1.118). Catalysed by 3-dehydroshikimate dehydratase: QNI11_11810.
- L-Glutamate + L-Cysteine => gamma-L-Glutamyl-L-cysteine. ATP + L-Glutamate + L-Cysteine <=> ADP + Orthophosphate + gamma-L-Glutamyl-L-cysteine (R00894, EC 6.3.2.2). Catalysed by glutamate---cysteine ligase: QNI11_04105.
- trans,trans-Farnesyl diphosphate <=> di-trans,poly-cis-Undecaprenyl diphosphate. trans,trans-Farnesyl diphosphate + 8 Isopentenyl diphosphate <=> di-trans,poly-cis-Undecaprenyl diphosphate + 8 Diphosphate (R06447, EC 2.5.1.31). Catalysed by undecaprenyl diphosphate synthase: uppS (QNI11_11290).
- trans,trans-Farnesyl diphosphate <=> all-trans-Octaprenyl diphosphate. trans,trans-Farnesyl diphosphate + 5 Isopentenyl diphosphate <=> all-trans-Octaprenyl diphosphate + 5 Diphosphate (R09248, EC 2.5.1.90). Catalysed by octaprenyl-diphosphate synthase: QNI11_18380.
- Acyl-carrier protein + Malonyl-CoA <=> Malonyl-[acyl-carrier protein]. Malonyl-CoA + Acyl-carrier protein <=> CoA + Malonyl-[acyl-carrier protein] (R01626, EC 2.3.1.39). Catalysed by [acyl-carrier-protein] S-malonyltransferase: fabD (QNI11_07755).
- Acetyl-CoA <=> Malonyl-CoA. ATP + Acetyl-CoA + HCO3- <=> ADP + Orthophosphate + Malonyl-CoA (R00742, EC 6.4.1.2). Catalysed by acetyl-CoA carboxylase, biotin carboxylase subunit: accC (QNI11_05205); acetyl-CoA carboxylase carboxyl transferase subunit alpha: QNI11_18130; acetyl-CoA carboxylase carboxyl transferase subunit beta: accD (QNI11_20525); acetyl-CoA carboxylase biotin carboxyl carrier protein: accB (QNI11_05210); acetyl-CoA/propionyl-CoA/long-chain acyl-CoA carboxylase, biotin carboxylase, biotin carboxyl carrier protein: QNI11_26150, QNI11_27140.
- Acetaldehyde <=> Acetate. Acetaldehyde + NAD+ + H2O <=> Acetate + NADH + H+ (R00710, EC 1.2.1.3). Catalysed by aldehyde dehydrogenase (NAD+): QNI11_04165, QNI11_10215.
- Acetate <=> Acetyl-CoA. ATP + Acetate + CoA <=> AMP + Diphosphate + Acetyl-CoA (R00235, EC 6.2.1.1). Catalysed by acetyl-CoA synthetase: acs (QNI11_05225), QNI11_12725, acs (QNI11_13800), QNI11_26095.
- cis-beta-D-Glucosyl-2-hydroxycinnamate <=> cis-2-Hydroxycinnamate. cis-beta-D-Glucosyl-2-hydroxycinnamate + H2O <=> cis-2-Hydroxycinnamate + D-Glucose (R04998, EC 3.2.1.21). Catalysed by beta-glucosidase: QNI11_08465.
- Malonyl-CoA <=> Dodecanoyl-[acyl-carrier protein]. Malonyl-CoA + Acetyl-CoA <=> Dodecanoyl-[acyl-carrier protein] (R11671). Catalysed by 3-oxoacyl-[acyl-carrier protein] reductase: fabG (QNI11_07765), QNI11_08365, QNI11_13520, QNI11_18720, QNI11_26175, QNI11_27165; enoyl-[acyl-carrier protein] reductase I: QNI11_01505, fabI (QNI11_09590); [acyl-carrier-protein] S-malonyltransferase: fabD.
- 4-Hydroxybenzoyl-CoA <=> 4-Hydroxybenzoate. 4-Hydroxybenzoyl-CoA + H2O <=> 4-Hydroxybenzoate + CoA (R01301, EC 3.1.2.23). Catalysed by 4-hydroxybenzoyl-CoA thioesterase: QNI11_13845.
- L-Aspartate <=> Oxaloacetate. L-Aspartate + 2-Oxoglutarate <=> Oxaloacetate + L-Glutamate (R00355, EC 2.6.1.1). Catalysed by aspartate aminotransferase: QNI11_01415, QNI11_24205; aspartate aminotransferase: QNI11_02085.
- Oxaloacetate <=> Phosphoenolpyruvate. ATP + Oxaloacetate <=> ADP + Phosphoenolpyruvate + CO2 (R00341, EC 4.1.1.49). Catalysed by phosphoenolpyruvate carboxykinase (ATP): QNI11_00200.
- Pyruvate <=> Phosphoenolpyruvate. ATP + Pyruvate <=> ADP + Phosphoenolpyruvate (R00200, EC 2.7.1.40). Catalysed by pyruvate kinase: pyk (QNI11_18290).
- Pyruvate <=> Acetyl-CoA. Pyruvate + CoA + NAD+ <=> Acetyl-CoA + CO2 + NADH + H+ (R00209, EC 1.2.1.104). Catalysed by pyruvate dehydrogenase E1 component subunit alpha: pdhA (QNI11_08040); pyruvate dehydrogenase E1 component subunit beta: QNI11_08030; pyruvate dehydrogenase E1 component: aceE (QNI11_20360), mdeB (QNI11_24435); dihydrolipoyl dehydrogenase: lpdA, QNI11_22885; pyruvate dehydrogenase E2 component (dihydrolipoyllysine-residue acetyltransferase): QNI11_08020, aceF (QNI11_20355), QNI11_24430.
- Sinapyl alcohol <=> Syringyl lignin (R03919, EC 1.11.1.21). Catalysed by catalase-peroxidase: katG (QNI11_16135).
- 3,4-Dihydroxy-L-phenylalanine <=> Dopamine. 3,4-Dihydroxy-L-phenylalanine <=> Dopamine + CO2 (R02080, EC 4.1.1.28). Catalysed by aromatic-L-amino-acid/L-tryptophan decarboxylase: QNI11_14990.
- (S)-4-Hydroxymandelate <=> 4-Hydroxyphenylglyoxylate. (S)-4-Hydroxymandelate + Oxygen <=> 4-Hydroxyphenylglyoxylate + Hydrogen peroxide (R06633, EC 1.1.3.46). Catalysed by 4-hydroxymandelate oxidase: QNI11_27255.
- L-Tyrosine <=> 3-(4-Hydroxyphenyl)pyruvate. L-Tyrosine + 2-Oxoglutarate <=> 3-(4-Hydroxyphenyl)pyruvate + L-Glutamate (R00734, EC 2.6.1.1, 2.6.1.9). Catalysed by aspartate aminotransferase: QNI11_01415, QNI11_24205; aspartate aminotransferase: QNI11_02085; histidinol-phosphate aminotransferase: QNI11_15850, hisC.
- L-Tyrosine <=> Tyramine. L-Tyrosine <=> Tyramine + CO2 (R00736, EC 4.1.1.28). Catalysed by aromatic-L-amino-acid/L-tryptophan decarboxylase: QNI11_14990.
- Coniferyl alcohol <=> Guaiacyl lignin (R02596, EC 1.11.1.21). Catalysed by catalase-peroxidase: katG.
- 4-Coumaryl alcohol <=> p-Hydroxyphenyl lignin (R04007, EC 1.11.1.21). Catalysed by catalase-peroxidase: katG.
- Dimethylallyl diphosphate <=> tRNA containing 6-isopentenyladenosine. Dimethylallyl diphosphate + tRNA adenine <=> Diphosphate + tRNA containing 6-isopentenyladenosine (R01122, EC 2.5.1.75). Catalysed by tRNA dimethylallyltransferase: miaA (QNI11_11310).
- Dimethylallyl diphosphate <=> 1-Hydroxy-2-methyl-2-butenyl 4-diphosphate. Dimethylallyl diphosphate + 2 Oxidized ferredoxin + H2O <=> 1-Hydroxy-2-methyl-2-butenyl 4-diphosphate + 2 Reduced ferredoxin + 2 H+ (R08210, EC 1.17.7.4). Catalysed by 4-hydroxy-3-methylbut-2-en-1-yl diphosphate reductase: ispH.
- Menaquinone <=> Menaquinol. Menaquinone + H+ + NADH <=> Menaquinol + NAD+ (R02964, EC 1.6.5.2). Catalysed by NAD(P)H dehydrogenase (quinone): wrbA (QNI11_21660); NAD(P)H dehydrogenase (quinone): QNI11_26470, QNI11_27270.
- Phenazine-1-carboxylate <=> 1-Hydroxyphenazine. Phenazine-1-carboxylate + NADH + Oxygen + H+ <=> 1-Hydroxyphenazine + NAD+ + CO2 + H2O (R11578, EC 1.14.13.218). Catalysed by 5-methylphenazine-1-carboxylate 1-monooxygenase: QNI11_16335.
- Isochorismate <=> Salicylate. Isochorismate <=> Salicylate + Pyruvate (R06602, EC 4.2.99.21). Catalysed by isochorismate pyruvate lyase: QNI11_18000.
- Phylloquinol <=> Phylloquinone. Phylloquinone + NADH + H+ <=> Phylloquinol + NAD+ (R03816, EC 1.6.5.2). Catalysed by NAD(P)H dehydrogenase (quinone): wrbA; NAD(P)H dehydrogenase (quinone): QNI11_26470, QNI11_27270.
- Diacetyl <=> (S)-Acetoin. Diacetyl + NADH + H+ <=> (S)-Acetoin + NAD+ (R09078, EC 1.1.1.304). Catalysed by meso-butanediol dehydrogenase / (S,S)-butanediol dehydrogenase / diacetyl reductase: QNI11_05470.
- 2-Oxoglutarate <=> Succinyl-CoA. 2-Oxoglutarate + CoA + NAD+ <=> Succinyl-CoA + CO2 + NADH + H+ (R08549, EC 1.2.1.105). Catalysed by 2-oxoglutarate dehydrogenase E1 component: QNI11_04525; dihydrolipoyl dehydrogenase: lpdA, QNI11_22885; 2-oxoglutarate dehydrogenase E2 component (dihydrolipoamide succinyltransferase): odhB (QNI11_04520).
- L-Glutamate <=> 2-Oxoglutarate. 2 L-Glutamate + NADP+ <=> L-Glutamine + 2-Oxoglutarate + NADPH + H+ (R00114, EC 1.4.1.13). Catalysed by glutamate synthase (NADPH) large chain: gltB (QNI11_02170); glutamate synthase (NADPH) small chain: QNI11_02155.
- L-Glutamate <=> L-Glutamyl 5-phosphate. ATP + L-Glutamate <=> ADP + L-Glutamyl 5-phosphate (R00239, EC 2.7.2.11). Catalysed by glutamate 5-kinase: proB (QNI11_10830).
- L-Glutamate <=> N-Acetyl-L-glutamate. Acetyl-CoA + L-Glutamate <=> CoA + N-Acetyl-L-glutamate (R00259, EC 2.3.1.1). Catalysed by glutamate N-acetyltransferase / amino-acid N-acetyltransferase: argJ (QNI11_22495).
- N-Acetyl-L-glutamate <=> N-Acetyl-L-glutamate 5-phosphate. ATP + N-Acetyl-L-glutamate <=> ADP + N-Acetyl-L-glutamate 5-phosphate (R02649, EC 2.7.2.8). Catalysed by acetylglutamate kinase: argB (QNI11_00775).
- L-Glutamate + L-Aspartate 4-semialdehyde <=> 2-Oxoglutarate + L-2,4-Diaminobutanoate (R06977, EC 2.6.1.76). Catalysed by diaminobutyrate-2-oxoglutarate transaminase: ectB (QNI11_19105).
- Uroporphyrinogen I <=> Coproporphyrinogen I. Uroporphyrinogen I <=> Coproporphyrinogen I + 4 CO2 (R04972, EC 4.1.1.37). Catalysed by uroporphyrinogen decarboxylase: hemE.
- Heme <=> Heme O. Heme + H2O + trans,trans-Farnesyl diphosphate <=> Heme O + Diphosphate (R07411, EC 2.5.1.141). Catalysed by heme o synthase: cyoE (QNI11_15650).
- Heme O <=> Heme A. Heme O + H2O + 2 Acceptor <=> Heme A + 2 Reduced acceptor (R07412, EC 1.17.99.9). Catalysed by heme a synthase: QNI11_10785.
- 3-Phospho-D-glycerate <=> 3-Phospho-D-glyceroyl phosphate. ATP + 3-Phospho-D-glycerate <=> ADP + 3-Phospho-D-glyceroyl phosphate (R01512, EC 2.7.2.3). Catalysed by phosphoglycerate kinase: QNI11_08060.
- 3-Phospho-D-glycerate <=> 3-Phosphonooxypyruvate. 3-Phospho-D-glycerate + NAD+ <=> 3-Phosphonooxypyruvate + NADH + H+ (R01513, EC 1.1.1.95). Catalysed by D-3-phosphoglycerate dehydrogenase / 2-oxoglutarate reductase: QNI11_19530, serA (QNI11_20010), QNI11_23255, QNI11_24635.
- L-Serine <=> Pyruvate. L-Serine <=> Pyruvate + Ammonia (R00220, EC 4.3.1.17, 4.3.1.19). Catalysed by L-serine dehydratase: QNI11_13250; threonine dehydratase: QNI11_04205, QNI11_20100, ilvA (QNI11_21270).
- L-Serine <=> O-Phospho-L-serine. O-Phospho-L-serine + H2O <=> L-Serine + Orthophosphate (R00582, EC 3.1.3.3). Catalysed by phosphoserine phosphatase: serB (QNI11_20640).
- O-Phospho-L-serine <=> 3-Phosphonooxypyruvate. O-Phospho-L-serine + 2-Oxoglutarate <=> 3-Phosphonooxypyruvate + L-Glutamate (R04173, EC 2.6.1.52). Catalysed by phosphoserine aminotransferase: QNI11_20015.
- L-Cystathionine <=> L-Homocysteine. L-Cystathionine + H2O <=> L-Homocysteine + Ammonia + Pyruvate (R01286, EC 4.4.1.13). Catalysed by cysteine-S-conjugate beta-lyase: QNI11_02600.
- L-Homocysteine <=> L-Methionine. 5-Methyltetrahydrofolate + L-Homocysteine <=> Tetrahydrofolate + L-Methionine (R00946, EC 2.1.1.13). Catalysed by 5-methyltetrahydrofolate--homocysteine methyltransferase: bmt (QNI11_09150), QNI11_10715.
- 2-(2'-Methylthio)ethylmalic acid <=> 3-(2'-Methylthio)ethylmalic acid (R08620, EC 4.2.1.170). Catalysed by 3-isopropylmalate/(R)-2-methylmalate dehydratase large subunit: leuC.
- 2-Oxo-5-methylthiopentanoic acid <=> Homomethionine. 2-Oxo-5-methylthiopentanoic acid + L-Amino acid <=> Homomethionine + 2-Oxo acid (R08622, EC 2.6.1.-). Catalysed by branched-chain amino acid aminotransferase: QNI11_03835, QNI11_04320.
- D-Glycerate <=> 2-Phospho-D-glycerate. D-Glycerate + ATP <=> 2-Phospho-D-glycerate + ADP (R08572, EC 2.7.1.165). Catalysed by glycerate 2-kinase: QNI11_10665.
- 2-Phospho-D-glycerate <=> Phosphoenolpyruvate. 2-Phospho-D-glycerate <=> Phosphoenolpyruvate + H2O (R00658, EC 4.2.1.11). Catalysed by enolase 1/2/3: eno (QNI11_08450).
- 2-Phospho-D-glycerate <=> 3-Phospho-D-glycerate (R01518, EC 5.4.2.12). Catalysed by 2,3-bisphosphoglycerate-independent phosphoglycerate mutase: gpmI (QNI11_20175).
- Ammonia <=> L-Glutamine. L-Glutamine + H2O <=> L-Glutamate + Ammonia (R00256, EC 3.5.1.2, 6.3.5.5). Catalysed by glutaminase: QNI11_02100; carbamoyl-phosphate synthase large subunit: carB; carbamoyl-phosphate synthase small subunit: carA; phosphoribosylformylglycinamidine synthase subunit PurQ / glutaminase: purQ (QNI11_09380).
- L-Proline <=> (S)-1-Pyrroline-5-carboxylate. L-Proline + NAD+ <=> (S)-1-Pyrroline-5-carboxylate + NADH + H+ (R01248, EC 1.5.1.2). Catalysed by pyrroline-5-carboxylate reductase: proC (QNI11_00140), QNI11_14515.
- L-Proline <=> (S)-1-Pyrroline-5-carboxylate. L-Proline + NADP+ <=> (S)-1-Pyrroline-5-carboxylate + NADPH + H+ (R01251, EC 1.5.1.2). Catalysed by pyrroline-5-carboxylate reductase: proC, QNI11_14515.
- L-Proline <=> (S)-1-Pyrroline-5-carboxylate. L-Proline + Quinone <=> (S)-1-Pyrroline-5-carboxylate + Hydroquinone (R01253, EC 1.5.5.2). Catalysed by RHH-type transcriptional regulator, proline utilization regulon repressor / proline dehydrogenase / delta 1-pyrroline-5-carboxylate dehydrogenase: putA (QNI11_01455).
- ATP + Glycerol <=> ADP + sn-Glycerol 3-phosphate (R00847, EC 2.7.1.30). Catalysed by glycerol kinase: glpK (QNI11_06470), glpK (QNI11_16625).
- Links D-Glyceraldehyde and D-Glycerate. D-Glyceraldehyde + NAD+ + H2O <=> D-Glycerate + NADH + H+ (R01752, EC 1.2.1.3). Catalysed by aldehyde dehydrogenase (NAD+): QNI11_04165, QNI11_10215.
- CDP-diacylglycerol <=> Phosphatidylserine. CDP-diacylglycerol + L-Serine <=> CMP + Phosphatidylserine (R01800, EC 2.7.8.8). Catalysed by CDP-diacylglycerol---serine O-phosphatidyltransferase: pssA (QNI11_17490).
- Phosphatidylserine <=> Phosphatidylethanolamine. Phosphatidylserine <=> Phosphatidylethanolamine + CO2 (R02055, EC 4.1.1.65). Catalysed by phosphatidylserine decarboxylase: QNI11_17495.
- Phosphatidate <=> CDP-diacylglycerol. CTP + Phosphatidate <=> Diphosphate + CDP-diacylglycerol (R01799, EC 2.7.7.41). Catalysed by phosphatidate cytidylyltransferase: QNI11_11285.
- CDP-diacylglycerol <=> Phosphatidylcholine. CDP-diacylglycerol + Choline <=> CMP + Phosphatidylcholine (R05794, EC 2.7.8.24). Catalysed by phosphatidylcholine synthase: QNI11_01115.
- Phosphatidate <=> 1-Acyl-sn-glycerol 3-phosphate. Phosphatidate + CoA <=> 1-Acyl-sn-glycerol 3-phosphate + Acyl-CoA (R02241, EC 2.3.1.51). Catalysed by 1-acyl-sn-glycerol-3-phosphate acyltransferase: QNI11_04475.
- ADP <=> ATP. ATP + NDP <=> ADP + Nucleoside triphosphate (R00331, EC 2.7.4.6). Catalysed by nucleoside-diphosphate kinase: ndk (QNI11_07895).
- L-Glutamate 5-semialdehyde <=> L-Glutamyl 5-phosphate. L-Glutamate 5-semialdehyde + Orthophosphate + NADP+ <=> L-Glutamyl 5-phosphate + NADPH + H+ (R03313, EC 1.2.1.41). Catalysed by glutamate-5-semialdehyde dehydrogenase: QNI11_10825.
- N-Acetyl-L-glutamate 5-semialdehyde <=> N-Acetyl-L-glutamate 5-phosphate. N-Acetyl-L-glutamate 5-semialdehyde + Orthophosphate + NADP+ <=> N-Acetyl-L-glutamate 5-phosphate + NADPH + H+ (R03443, EC 1.2.1.38). Catalysed by N-acetyl-gamma-glutamyl-phosphate reductase: argC (QNI11_08435).
